Folate biosynthesis in Meiothermus ruber (strain ATCC 35948 / DSM 1279 / VKM B-1258 / 21)
Subsystem of Path2Models BMID000000142158, a genome-scale metabolic model of Meiothermus ruber (strain ATCC 35948 / DSM 1279 / VKM B-1258 / 21). It holds 5 reactions and 4 genes.
The model assigns no subsystems; reactions are grouped by the KEGG pathway of their KEGG reaction, so a group may be only a fragment of its pathway. Arrows are two-way because the pipeline did not curate directions.

1. chorismate:L-glutamine aminotransferase, EC 2.6.1.85
   chorismate(2-) + L-glutamine zwitterion ⇌ 4-amino-4-deoxychorismate(1-) + L-glutamate  (intracellular)
   Genes: MetaCyc_GI6U_2991_MONOMER

2. 4-amino-4-deoxychorismate pyruvate-lyase, EC 4.1.3.38
   H(+) + pyruvate + 4-aminobenzoate ⇌ 4-amino-4-deoxychorismate(1-)  (intracellular)
   Genes: MetaCyc_GI6U_3001_MONOMER

3. 7,8-dihydropteroate:L-glutamate ligase (ADP-forming), EC 6.3.2.12, 6.3.2.17
   H(+) + dihydrofolate(2-) + ADP + phosphate ⇌ ATP + L-glutamate + 7,8-dihydropteroate  (intracellular)
   Genes: MetaCyc_GI6U_2679_MONOMER

4. 7-aminomethyl-7-carbaguanine:NADP+ oxidoreductase, EC 1.7.1.13
   3 H(+) + 7-cyano-7-deazaguanine + 2 NADPH ⇌ 7-ammoniomethyl-7-deazaguanine + 2 NADP(+)  (intracellular)

5. 5,6,7,8-tetrahydrofolate:NADP+ oxidoreductase, EC 1.5.1.3
   H(+) + dihydrofolate(2-) + NADPH ⇌ NADP(+) + (6S)-5,6,7,8-tetrahydrofolate  (intracellular)
   Genes: MetaCyc_GI6U_1898_MONOMER

Genes: MetaCyc_GI6U_2991_MONOMER, MetaCyc_GI6U_1898_MONOMER, MetaCyc_GI6U_2679_MONOMER, MetaCyc_GI6U_3001_MONOMER